yHMPu5000034710_Kluyveromyces_dobzhanskii (Yeast-Species-GEMs, models): Sphingolipid metabolism
Organism: The Consensus Genome-Scale Metabolic Model of Yeast
80 reactions and 15 genes.

reaction | equation | compartment | EC | gene rule | PMID
IPS phospholipase C | H2O + mannosylinositol phosphorylceramide A (C24) => ceramide-1 (C24) + mannose-1D-myo-inositol 1-phosphate | endoplasmic reticulum | 3.1.4.- | ISC1 | -
ceramide-1 hydroxylase (24C) | ceramide-1 (C24) + H+ + NADPH + oxygen => ceramide-2 (C24) + H2O + NADP(+) | endoplasmic reticulum | 1.-.-.- | SUR2 | -
dihydroceramidase | ceramide-2 (C24) => lignoceric acid + phytosphingosine | endoplasmic reticulum | 3.5.1.- | YDC1 | -
dihydroceramidase | lignoceric acid + sphinganine <=> ceramide-1 (C24) | endoplasmic reticulum | 3.5.1.- | YDC1 | -
phytoceramidase | lignoceric acid + phytosphingosine => ceramide-2 (C24) | endoplasmic reticulum | 3.5.1.- | YPC1 | -
ceramide-2 synthase (24C) | phytosphingosine + tetracosanoyl-CoA => ceramide-2 (C24) + CoA + H+ | endoplasmic reticulum | 2.3.1.24 | (LAG1 and LIP1) or (LAC1 and LIP1) | -
ceramide-2 synthase (26C) | hexacosanoyl-CoA + phytosphingosine => ceramide-2 (C26) + CoA + H+ | endoplasmic reticulum | 2.3.1.24 | (LAG1 and LIP1) or (LAC1 and LIP1) | -
dihydroceramidase | ceramide-2 (C26) => cerotic acid + phytosphingosine | endoplasmic reticulum | 3.5.1.- | YDC1 | -
dihydroceramidase | cerotic acid + sphinganine <=> ceramide-1 (C26) | endoplasmic reticulum | 3.5.1.- | YDC1 | -
ceramide-1 hydroxylase (26C) | ceramide-1 (C26) + H+ + NADPH + oxygen => ceramide-2 (C26) + H2O + NADP(+) | endoplasmic reticulum | 1.-.-.- | SUR2 | -
sphingolipid long chain base kinase (phytosphingosine) | ATP + phytosphingosine => ADP + H+ + phytosphingosine 1-phosphate | endoplasmic reticulum | 2.7.1.91 | LCB5 or LCB4 | -
Phytosphingosine phosphate lyase | phytosphingosine 1-phosphate => 2-hydroxyhexadecanal + O-phosphoethanolamine | endoplasmic reticulum | 4.1.2.27 | DPL1 | -
sphingoid base-phosphate phosphatase (phytosphingosine 1-phosphate) | H2O + phytosphingosine 1-phosphate => phosphate + phytosphingosine | endoplasmic reticulum | 3.1.3.- | LCB3 or YSR3 | -
IPS phospholipase C | H2O + mannosylinositol phosphorylceramide A (C26) => ceramide-1 (C26) + mannose-1D-myo-inositol 1-phosphate | endoplasmic reticulum | 3.1.4.- | ISC1 | -
IPS phospholipase C | H2O + mannosylinositol phosphorylceramide B' (C24) => ceramide-2' (C24) + mannose-1D-myo-inositol 1-phosphate | endoplasmic reticulum | 3.1.4.- | ISC1 | -
IPS phospholipase C | H2O + mannosylinositol phosphorylceramide B' (C26) => ceramide-2' (C26) + mannose-1D-myo-inositol 1-phosphate | endoplasmic reticulum | 3.1.4.- | ISC1 | -
IPS phospholipase C | H2O + mannosylinositol phosphorylceramide B (C24) => ceramide-2 (C24) + mannose-1D-myo-inositol 1-phosphate | endoplasmic reticulum | 3.1.4.- | ISC1 | -
IPS phospholipase C | H2O + mannosylinositol phosphorylceramide B (C26) => ceramide-2 (C26) + mannose-1D-myo-inositol 1-phosphate | endoplasmic reticulum | 3.1.4.- | ISC1 | -
IPS phospholipase C | H2O + mannosylinositol phosphorylceramide C (C24) => ceramide-3 (C24) + mannose-1D-myo-inositol 1-phosphate | endoplasmic reticulum | 3.1.4.- | ISC1 | -
IPS phospholipase C | H2O + mannosylinositol phosphorylceramide C (C26) => ceramide-3 (C26) + mannose-1D-myo-inositol 1-phosphate | endoplasmic reticulum | 3.1.4.- | ISC1 | -
IPS phospholipase C | H2O + mannosylinositol phosphorylceramide D (C24) => ceramide-4 (C24) + mannose-1D-myo-inositol 1-phosphate | endoplasmic reticulum | 3.1.4.- | ISC1 | -
IPS phospholipase C | H2O + mannosylinositol phosphorylceramide D (C26) => ceramide-4 (C26) + mannose-1D-myo-inositol 1-phosphate | endoplasmic reticulum | 3.1.4.- | ISC1 | -
IPS phospholipase C | H2O + inositol phosphomannosylinositol phosphoceramide A (C24) => ceramide-1 (C24) + mannose-(1D-myo-inositol 1-phosphate)2 | endoplasmic reticulum | 3.1.4.- | ISC1 | -
IPS phospholipase C | H2O + inositol phosphomannosylinositol phosphoceramide A (C26) => ceramide-1 (C26) + mannose-(1D-myo-inositol 1-phosphate)2 | endoplasmic reticulum | 3.1.4.- | ISC1 | -
IPS phospholipase C | H2O + inositol phosphomannosylinositol phosphoceramide B' (C24) => ceramide-2' (C24) + mannose-(1D-myo-inositol 1-phosphate)2 | endoplasmic reticulum | 3.1.4.- | ISC1 | -
IPS phospholipase C | H2O + inositol phosphomannosylinositol phosphoceramide B' (C26) => ceramide-2' (C26) + mannose-(1D-myo-inositol 1-phosphate)2 | endoplasmic reticulum | 3.1.4.- | ISC1 | -
IPS phospholipase C | H2O + inositol phosphomannosylinositol phosphoceramide B (C24) => ceramide-2 (C24) + mannose-(1D-myo-inositol 1-phosphate)2 | endoplasmic reticulum | 3.1.4.- | ISC1 | -
IPS phospholipase C | H2O + inositol phosphomannosylinositol phosphoceramide B (C26) => ceramide-2 (C26) + mannose-(1D-myo-inositol 1-phosphate)2 | endoplasmic reticulum | 3.1.4.- | ISC1 | -
IPS phospholipase C | H2O + inositol phosphomannosylinositol phosphoceramide C (C24) => ceramide-3 (C24) + mannose-(1D-myo-inositol 1-phosphate)2 | endoplasmic reticulum | 3.1.4.- | ISC1 | -
IPS phospholipase C | H2O + inositol phosphomannosylinositol phosphoceramide C (C26) => ceramide-3 (C26) + mannose-(1D-myo-inositol 1-phosphate)2 | endoplasmic reticulum | 3.1.4.- | ISC1 | -
IPS phospholipase C | H2O + inositol phosphomannosylinositol phosphoceramide D (C24) => ceramide-4 (C24) + mannose-(1D-myo-inositol 1-phosphate)2 | endoplasmic reticulum | 3.1.4.- | ISC1 | -
IPS phospholipase C | H2O + inositol phosphomannosylinositol phosphoceramide D (C26) => ceramide-4 (C26) + mannose-(1D-myo-inositol 1-phosphate)2 | endoplasmic reticulum | 3.1.4.- | ISC1 | -
IPS phospholipase C | H2O + inositol-P-ceramide A (C24) => 1D-myo-inositol 3-phosphate + ceramide-1 (C24) | mitochondrion | 3.1.4.- | ISC1 | -
IPS phospholipase C | H2O + inositol-P-ceramide A (C26) => 1D-myo-inositol 3-phosphate + ceramide-1 (C26) | mitochondrion | 3.1.4.- | ISC1 | -
IPS phospholipase C | H2O + inositol-P-ceramide B' (C24) => 1D-myo-inositol 3-phosphate + ceramide-2' (C24) | mitochondrion | 3.1.4.- | ISC1 | -
IPS phospholipase C | H2O + inositol-P-ceramide B' (C26) => 1D-myo-inositol 3-phosphate + ceramide-2' (C26) | mitochondrion | 3.1.4.- | ISC1 | -
IPS phospholipase C | H2O + inositol-P-ceramide B (C24) => 1D-myo-inositol 3-phosphate + ceramide-2 (C24) | mitochondrion | 3.1.4.- | ISC1 | -
IPS phospholipase C | H2O + inositol-P-ceramide B (C26) => 1D-myo-inositol 3-phosphate + ceramide-2 (C26) | mitochondrion | 3.1.4.- | ISC1 | -
IPS phospholipase C | H2O + inositol-P-ceramide C (C24) => 1D-myo-inositol 3-phosphate + ceramide-3 (C24) | mitochondrion | 3.1.4.- | ISC1 | -
IPS phospholipase C | H2O + inositol-P-ceramide C (C26) => 1D-myo-inositol 3-phosphate + ceramide-3 (C26) | mitochondrion | 3.1.4.- | ISC1 | -
IPS phospholipase C | H2O + inositol-P-ceramide D (C24) => 1D-myo-inositol 3-phosphate + ceramide-4 (C24) | mitochondrion | 3.1.4.- | ISC1 | -
IPS phospholipase C | H2O + inositol-P-ceramide D (C26) => 1D-myo-inositol 3-phosphate + ceramide-4 (C26) | mitochondrion | 3.1.4.- | ISC1 | -
IPS phospholipase C | H2O + mannosylinositol phosphorylceramide A (C24) => ceramide-1 (C24) + mannose-1D-myo-inositol 1-phosphate | mitochondrion | 3.1.4.- | ISC1 | -
IPS phospholipase C | H2O + mannosylinositol phosphorylceramide A (C26) => ceramide-1 (C26) + mannose-1D-myo-inositol 1-phosphate | mitochondrion | 3.1.4.- | ISC1 | -
IPS phospholipase C | H2O + mannosylinositol phosphorylceramide B' (C24) => ceramide-2' (C24) + mannose-1D-myo-inositol 1-phosphate | mitochondrion | 3.1.4.- | ISC1 | -
IPS phospholipase C | H2O + mannosylinositol phosphorylceramide B' (C26) => ceramide-2' (C26) + mannose-1D-myo-inositol 1-phosphate | mitochondrion | 3.1.4.- | ISC1 | -
IPS phospholipase C | H2O + mannosylinositol phosphorylceramide B (C24) => ceramide-2 (C24) + mannose-1D-myo-inositol 1-phosphate | mitochondrion | 3.1.4.- | ISC1 | -
IPS phospholipase C | H2O + mannosylinositol phosphorylceramide B (C26) => ceramide-2 (C26) + mannose-1D-myo-inositol 1-phosphate | mitochondrion | 3.1.4.- | ISC1 | -
IPS phospholipase C | H2O + mannosylinositol phosphorylceramide C (C24) => ceramide-3 (C24) + mannose-1D-myo-inositol 1-phosphate | mitochondrion | 3.1.4.- | ISC1 | -
IPS phospholipase C | H2O + mannosylinositol phosphorylceramide C (C26) => ceramide-3 (C26) + mannose-1D-myo-inositol 1-phosphate | mitochondrion | 3.1.4.- | ISC1 | -
IPS phospholipase C | H2O + mannosylinositol phosphorylceramide D (C24) => ceramide-4 (C24) + mannose-1D-myo-inositol 1-phosphate | mitochondrion | 3.1.4.- | ISC1 | -
IPS phospholipase C | H2O + mannosylinositol phosphorylceramide D (C26) => ceramide-4 (C26) + mannose-1D-myo-inositol 1-phosphate | mitochondrion | 3.1.4.- | ISC1 | -
IPS phospholipase C | H2O + inositol phosphomannosylinositol phosphoceramide A (C24) => ceramide-1 (C24) + mannose-(1D-myo-inositol 1-phosphate)2 | mitochondrion | 3.1.4.- | ISC1 | -
IPS phospholipase C | H2O + inositol phosphomannosylinositol phosphoceramide A (C26) => ceramide-1 (C26) + mannose-(1D-myo-inositol 1-phosphate)2 | mitochondrion | 3.1.4.- | ISC1 | -
IPS phospholipase C | H2O + inositol phosphomannosylinositol phosphoceramide B' (C24) => ceramide-2' (C24) + mannose-(1D-myo-inositol 1-phosphate)2 | mitochondrion | 3.1.4.- | ISC1 | -
IPS phospholipase C | H2O + inositol phosphomannosylinositol phosphoceramide B' (C26) => ceramide-2' (C26) + mannose-(1D-myo-inositol 1-phosphate)2 | mitochondrion | 3.1.4.- | ISC1 | -
IPS phospholipase C | H2O + inositol phosphomannosylinositol phosphoceramide B (C24) => ceramide-2 (C24) + mannose-(1D-myo-inositol 1-phosphate)2 | mitochondrion | 3.1.4.- | ISC1 | -
IPS phospholipase C | H2O + inositol phosphomannosylinositol phosphoceramide B (C26) => ceramide-2 (C26) + mannose-(1D-myo-inositol 1-phosphate)2 | mitochondrion | 3.1.4.- | ISC1 | -
IPS phospholipase C | H2O + inositol phosphomannosylinositol phosphoceramide C (C24) => ceramide-3 (C24) + mannose-(1D-myo-inositol 1-phosphate)2 | mitochondrion | 3.1.4.- | ISC1 | -
IPS phospholipase C | H2O + inositol phosphomannosylinositol phosphoceramide C (C26) => ceramide-3 (C26) + mannose-(1D-myo-inositol 1-phosphate)2 | mitochondrion | 3.1.4.- | ISC1 | -
IPS phospholipase C | H2O + inositol phosphomannosylinositol phosphoceramide D (C24) => ceramide-4 (C24) + mannose-(1D-myo-inositol 1-phosphate)2 | mitochondrion | 3.1.4.- | ISC1 | -
IPS phospholipase C | H2O + inositol phosphomannosylinositol phosphoceramide D (C26) => ceramide-4 (C26) + mannose-(1D-myo-inositol 1-phosphate)2 | mitochondrion | 3.1.4.- | ISC1 | -
IPS phospholipase C | H2O + inositol-P-ceramide A (C24) => 1D-myo-inositol 1-phosphate + ceramide-1 (C24) | endoplasmic reticulum | 3.1.4.- | ISC1 | -
IPS phospholipase C | H2O + inositol-P-ceramide A (C26) => 1D-myo-inositol 1-phosphate + ceramide-1 (C26) | endoplasmic reticulum | 3.1.4.- | ISC1 | -
IPS phospholipase C | H2O + inositol-P-ceramide B' (C24) => 1D-myo-inositol 1-phosphate + ceramide-2' (C24) | endoplasmic reticulum | 3.1.4.- | ISC1 | -
IPS phospholipase C | H2O + inositol-P-ceramide B' (C26) => 1D-myo-inositol 1-phosphate + ceramide-2' (C26) | endoplasmic reticulum | 3.1.4.- | ISC1 | -
IPS phospholipase C | H2O + inositol-P-ceramide B (C24) => 1D-myo-inositol 1-phosphate + ceramide-2 (C24) | endoplasmic reticulum | 3.1.4.- | ISC1 | -
IPS phospholipase C | H2O + inositol-P-ceramide B (C26) => 1D-myo-inositol 1-phosphate + ceramide-2 (C26) | endoplasmic reticulum | 3.1.4.- | ISC1 | -
IPS phospholipase C | H2O + inositol-P-ceramide C (C24) => 1D-myo-inositol 1-phosphate + ceramide-3 (C24) | endoplasmic reticulum | 3.1.4.- | ISC1 | -
IPS phospholipase C | H2O + inositol-P-ceramide C (C26) => 1D-myo-inositol 1-phosphate + ceramide-3 (C26) | endoplasmic reticulum | 3.1.4.- | ISC1 | -
IPS phospholipase C | H2O + inositol-P-ceramide D (C24) => 1D-myo-inositol 1-phosphate + ceramide-4 (C24) | endoplasmic reticulum | 3.1.4.- | ISC1 | -
IPS phospholipase C | H2O + inositol-P-ceramide D (C26) => 1D-myo-inositol 1-phosphate + ceramide-4 (C26) | endoplasmic reticulum | 3.1.4.- | ISC1 | -
serine palmitotransferase | L-serine + palmitoyl-CoA => 3-ketosphinganine + CO2 + CoA | endoplasmic reticulum | 2.3.1.50 | LCB2 and LCB1 | -
3-dehydrosphinganine reductase | 3-ketosphinganine + 2 H+ + NADPH => NADP(+) + sphinganine | endoplasmic reticulum | 1.1.1.102 | TSC10 | -
ceramide-1 synthase (24C) | sphinganine + tetracosanoyl-CoA => ceramide-1 (C24) + CoA + H+ | endoplasmic reticulum | 2.3.1.24 | (LAG1 and LIP1) or (LAC1 and LIP1) | -
ceramide-1 synthase (26C) | hexacosanoyl-CoA + sphinganine => ceramide-1 (C26) + CoA + H+ | endoplasmic reticulum | 2.3.1.24 | (LAG1 and LIP1) or (LAC1 and LIP1) | -
phytosphingosine synthesis | H+ + NADPH + oxygen + sphinganine => H2O + NADP(+) + phytosphingosine | endoplasmic reticulum | 1.-.-.- | SUR2 | -
sphingolipid long chain base kinase (sphinganine) | ATP + sphinganine => ADP + H+ + sphinganine 1-phosphate | endoplasmic reticulum | 2.7.1.91 | LCB5 or LCB4 | -
sphinganine phosphate lyase | sphinganine 1-phosphate => hexadecanal + O-phosphoethanolamine | endoplasmic reticulum | 4.1.2.27 | DPL1 | -
sphingoid base-phosphate phosphatase (sphinganine 1-phosphatase) | H2O + sphinganine 1-phosphate => phosphate + sphinganine | endoplasmic reticulum | 3.1.3.- | LCB3 or YSR3 | -

Genes: TSC10, SUR2, LAG1, LIP1, LAC1, YDC1, ISC1, YPC1, DPL1, LCB2, LCB1, LCB3, YSR3, LCB5, LCB4